One subsystem of AGORA2 Streptococcus pneumoniae GA44386, a genome-scale metabolic model of Streptococcus pneumoniae GA44386, version 2.01: 11 reactions and 9 genes.

reaction | equation | compartment | EC | gene rule | PMID
NAD Kinase | ATP + NAD+ -> ADP + H+ + NADP+ | cytosol | 2.7.1.23 | CN34_RS09545 | -
NAD kinase (dTTP) | dTTP + NAD+ -> dTDP + H+ + NADP+ | cytosol | 2.7.1.23 | CN34_RS09545 | -
Nicotinate-Nucleotide Diphosphorylase (Carboxylating) | 2 H+ + 5-Phospho-alpha-D-ribose 1-diphosphate + quinolinate(2-) -> CO2 + Nicotinate D-ribonucleotide + Diphosphate | cytosol | 2.4.2.19 | 760824.3.1995.peg | -
Nicotinate-Nucleotide Adenylyltransferase | ATP + H+ + Nicotinate D-ribonucleotide -> Deamino-NAD+ + Diphosphate | cytosol | 2.7.7.1, 2.7.7.18 | 760824.3.1732_4.peg | -
NAD synthase (nh3) | ATP + Deamino-NAD+ + Ammonium -> AMP + H+ + NAD+ + Diphosphate | cytosol | 6.3.1.5, 6.3.5.1 | 760824.3.1419.peg | -
Nicotinate-nucleotide dimethylbenzimidazole phosphoribosyltransferase | 5,6-Dimethylbenzimidazole + Nicotinate D-ribonucleotide -> N1-(5-Phospho-alpha-D-ribosyl)-5,6-dimethylbenzimidazole + H+ + Nicotinate | cytosol | 2.4.2.21 | - | -
NAPRTase | H+ + Nicotinate + 5-Phospho-alpha-D-ribose 1-diphosphate -> Nicotinate D-ribonucleotide + Diphosphate | cytosol | 2.4.2.11 | CN34_RS10240 | -
nucleotide phosphatase | H+ + Nicotinate + alpha-D-Ribose 1-phosphate <-> Nicotinate D-ribonucleoside + phosphate | cytosol | 2.4.2.1 | CN34_RS08030 or CN34_RS08050 | -
NADH peroxidase | Hydrogen peroxide + H+ + NADH -> 2 H2O + NAD+ | cytosol | - | CN34_RS10405 | -
Purine-Nucleoside Phosphorylase | phosphate + N-Ribosylnicotinamide <-> H+ + Nicotinamide + alpha-D-Ribose 1-phosphate | cytosol | 2.4.2.-, 2.4.2.1 | (CN34_RS08050 or CN34_RS08030) or CN34_RS08030 | -
nicotinamidase | H2O + Nicotinamide -> Nicotinate + Ammonium | cytosol | 3.5.1.19 | CN34_RS10960 | -

Subsystem: NAD metabolism